BbovisT2Bo (maureencarey/paradigm): Glycine, serine and threonine metabolism
Organism: an organism or community that the file does not name
4 reactions and 4 genes.
The model file names no subsystems; reactions are grouped by the subsystem or pathway that their identifiers have in BiGG, VMH, KEGG or MetaCyc, so a group may be only a fragment of its pathway.

- Glycine + H+ + Lipoylprotein → S Aminomethyldihydrolipoylprotein + CO2 in the cytosol. Glycine-cleavage complex (EC 1.4.4.2), encoded by BBOV_IV007190-t26_1-p1.
- Dihydrolipoyl carrier protein LarG + Nicotinamide adenine dinucleotide → H+ + Lipoyl carrier protein LarG + Nicotinamide adenine dinucleotide - reduced in the cytosol. Dihydrolipoamide dehydrogenase, encoded by BBOV_IV007190-t26_1-p1.
- 2-Oxobutanoate + Coenzyme A + Nicotinamide adenine dinucleotide → CO2 + Nicotinamide adenine dinucleotide - reduced + Propanoyl-CoA in the cytosol. 2-Oxobutanoate dehydrogenase, cytosolic, encoded by (BBOV_II001300-t26_1-p1 and BBOV_III008200-t26_1-p1 and BBOV_IV007190-t26_1-p1 and BBOV_IV008190-t26_1-p1) or (BBOV_II001300-t26_1-p1 and BBOV_III008200-t26_1-p1 and BBOV_IV008190-t26_1-p1).
- S aminomethyldihydrolipoamide + 5,6,7,8-Tetrahydrofolate → Dihydrolipoamide + 5,10-Methylenetetrahydrofolate + Ammonium in the cytosol. GCC2 (EC 2.1.2.10), no gene assigned.